Inorganic Ion Transport and Metabolism in Bifidobacterium animalis subsp lactis DSM 10140
Subsystem of EMBL GEMs Bifidobacterium animalis subsp lactis DSM 10140, a genome-scale metabolic model of Bifidobacterium animalis subsp lactis DSM 10140. It holds 30 reactions and 10 genes.
The model file names no subsystems; reactions are grouped by the subsystem or pathway that their identifiers have in BiGG, VMH, KEGG or MetaCyc, so a group may be only a fragment of its pathway.

reaction | equation | compartment | EC | gene rule | PMID
Chloride transport out via proton antiport (2:1) (periplasm) | H+ [cytosol] + 2 Chloride [periplasm] => 2 Chloride [cytosol] + H+ [periplasm] | several | - | WP_004217636.1 | -
Copper (Cu+2) ABC transporter (periplasm) | ATP [cytosol] + Cu2+ [cytosol] + H2O [cytosol] => ADP [cytosol] + H+ [cytosol] + Phosphate [cytosol] + Cu2+ [periplasm] | several | 3.6.3.4 | WP_004218387.1 or WP_012619904.1 | -
Iron (II) transport via ABC system (periplasm) | ATP [cytosol] + H2O [cytosol] + Fe2+ [periplasm] => ADP [cytosol] + Fe2+ [cytosol] + H+ [cytosol] + Phosphate [cytosol] | several | - | WP_004218493.1 or WP_012619834.1 | -
Iron (II) transport in via proton symport (periplasm) | Fe2+ [periplasm] + H+ [periplasm] => Fe2+ [cytosol] + H+ [cytosol] | several | - | WP_044059188.1 | -
Fe-enterobactin transport via ABC system (periplasm) | ATP [cytosol] + H2O [cytosol] + Fe-enterobactin [periplasm] => ADP [cytosol] + Fe-enterobactin [cytosol] + H+ [cytosol] + Phosphate [cytosol] | several | 3.6.3.34 | - | -
Fe-enterobactin reduction (Fe(III)-unloading) | 2 Fe-enterobactin + Reduced FMN => 2 Enterochelin + 2 Fe2+ + FMN + 2 H+ | cytosol | - | - | -
Enterochelin transport (secretion periplasm) | Enterochelin [periplasm] + H+ [periplasm] => H+ [cytosol] + Enterochelin [extracellular space] | several | - | - | -
Ferroxidase | 4 Fe2+ + 4 H+ + O2 => 4 Fe3+ + 2 H2O | periplasm | 1.16.3.1 | - | -
Potassium transport in via proton symport (periplasm) | H+ [periplasm] + Potassium [periplasm] => H+ [cytosol] + Potassium [cytosol] | several | - | WP_004219239.1 | -
Magnesium (Mg+2) ABC transporter (ubtake, periplasm) | ATP [cytosol] + H2O [cytosol] + Magnesium [periplasm] => ADP [cytosol] + H+ [cytosol] + Magnesium [cytosol] + Phosphate [cytosol] | several | 3.6.3.2 | WP_004218730.1 | -
Manganese (Mn+2) transport out via proton antiport (periplasm) | Mn2+ [cytosol] + H+ [periplasm] => H+ [cytosol] + Mn2+ [periplasm] | several | - | WP_004218628.1 | -
Sodium proton antiporter (H:NA is 2) (periplasm) | Sodium [cytosol] + 2 H+ [periplasm] => 2 H+ [cytosol] + Sodium [periplasm] | several | - | WP_004217643.1 | -
Ammonia reversible transport (periplasm) | Ammonium [periplasm] <=> Ammonium [cytosol] | several | - | none (spontaneous) | -
Nitrite transport in via proton symport, reversible (periplasm) | H+ [periplasm] + Nitrite [periplasm] <=> H+ [cytosol] + Nitrite [cytosol] | several | - | - | -
O2 transport via diffusion (periplasm) | O2 [periplasm] <=> O2 [cytosol] | several | - | none (spontaneous) | -
Salmochelin S4 Fe III transport via ABC system periplasm | ATP [cytosol] + H2O [cytosol] + Salmochelin-S4-Fe-III [periplasm] => ADP [cytosol] + H+ [cytosol] + Phosphate [cytosol] + Salmochelin-S4-Fe-III [cytosol] | several | - | - | -
Salmochelin S4 Fe III reduction Fe III unloading | Reduced FMN + 2 Salmochelin-S4-Fe-III => 2 Fe2+ + FMN + 2 H+ + 2 Salmochelin-S4 | cytosol | - | - | -
Salmochelin S4 transport secretion periplasm | H+ [periplasm] + Salmochelin-S4 [periplasm] => H+ [cytosol] + Salmochelin-S4 [extracellular space] | several | - | - | -
Cadmium (Cd+2) ABC transporter (periplasm) | ATP [cytosol] + Cadmium [cytosol] + H2O [cytosol] => ADP [cytosol] + H+ [cytosol] + Phosphate [cytosol] + Cadmium [periplasm] | several | 3.6.3.46 | WP_004218387.1 | -
Cadmium (+2) transport in via permease (no H+) | Cadmium [periplasm] => Cadmium [cytosol] | several | - | - | -
Cadmium (Cd+2) transport out via proton antiport (periplasm) | Cadmium [cytosol] + H+ [periplasm] => H+ [cytosol] + Cadmium [periplasm] | several | - | WP_004218628.1 | -
Cobalt (Co+2) ABC transporter (periplasm) | ATP [cytosol] + Co2+ [cytosol] + H2O [cytosol] => ADP [cytosol] + H+ [cytosol] + Phosphate [cytosol] + Co2+ [periplasm] | several | - | WP_004218387.1 | -
Cobalt transport in via permease (no H+) | Co2+ [periplasm] => Co2+ [cytosol] | several | - | - | -
Cobalt (Co+2) transport out via proton antiport (periplasm) | Co2+ [cytosol] + H+ [periplasm] => H+ [cytosol] + Co2+ [periplasm] | several | - | WP_004218628.1 | -
Nickle (Ni+2) ABC transporter (periplasm) | ATP [cytosol] + H2O [cytosol] + Nickel [cytosol] => ADP [cytosol] + H+ [cytosol] + Phosphate [cytosol] + Nickel [periplasm] | several | 3.6.3.24 | WP_004218387.1 | -
Nickel (+2) transport in via permease (no H+) | Nickel [periplasm] => Nickel [cytosol] | several | - | - | -
Nickle (Ni+2) transport out via proton antiport (periplasm) | Nickel [cytosol] + H+ [periplasm] => H+ [cytosol] + Nickel [periplasm] | several | - | WP_004218628.1 | -
Zinc (Zn+2) ABC transporter, efflux (periplasm) | ATP [cytosol] + H2O [cytosol] + Zinc [cytosol] => ADP [cytosol] + H+ [cytosol] + Phosphate [cytosol] + Zinc [periplasm] | several | 3.6.3.5 | WP_004218387.1 | -
Zinc transport in via permease (no H+) | Zinc [periplasm] => Zinc [cytosol] | several | - | - | -
Zinc (Zn+2) transport out via proton antiport (periplasm) | Zinc [cytosol] + H+ [periplasm] => H+ [cytosol] + Zinc [periplasm] | several | - | WP_004218628.1 | -